bin_005 (David-Lee86/min-com-choc): thiamine salvage IV (yeast)
Organism: an organism or community that the file does not name
7 reactions and 9 genes.

1. phosphomethylpyrimidine kinase (PYRIMSYN3-RXN)
   4-amino-2-methyl-5-(phosphooxymethyl)pyrimidine + ATP -> 4-amino-2-methyl-5-(diphosphooxymethyl)pyrimidine + ADP  (cytosol)
   Genes: (bin_005_contig34_40986_41360_-) or (bin_005_contig13_50210_50986_-) or (bin_005_contig34_41354_41800_-) or (bin_005_contig13_49380_50213_-)

2. 2-Methyl-4-amino-5-hydroxymethylpyrimidine-diphosphate:4-methyl-5- (THI-P-SYN-RXN)
   4-methyl-5-(2-phosphooxyethyl)thiazole + 4-amino-2-methyl-5-(diphosphooxymethyl)pyrimidine + H+ -> thiamine phosphate + diphosphate  (cytosol)
   Genes: bin_005_contig13_48752_49336_-

3. acid phosphatase (RXNQT-4191)
   thiamine phosphate + H2O -> thiamine + phosphate  (cytosol)
   Genes: bin_005_contig35_134950_135711_+

4. Thiamin hydrolase (THIAMINASE-RXN)
   H2O + thiamine -> H+ + 5-(2-hydroxyethyl)-4-methylthiazole + 4-amino-2-methyl-5-pyrimidinemethanol  (cytosol)
   Genes: (bin_005_contig13_50986_51621_-) or (bin_005_contig4_41029_41739_+)

5. ATP:4-amino-5-hydroxymethyl-2-methylpyrimidine 5-phosphotransferase (OHMETPYRKIN-RXN)
   ATP + 4-amino-2-methyl-5-pyrimidinemethanol -> H+ + ADP + 4-amino-2-methyl-5-(phosphooxymethyl)pyrimidine  (cytosol)
   Genes: (bin_005_contig34_40986_41360_-) or (bin_005_contig34_41354_41800_-) or (bin_005_contig13_49380_50213_-)

6. ATP:4-methyl-5-(2-hydroxyethyl)-thiazole 2-phosphotransferase (THIAZOLSYN3-RXN)
   ATP + 5-(2-hydroxyethyl)-4-methylthiazole -> H+ + ADP + 4-methyl-5-(2-phosphooxyethyl)thiazole  (cytosol)
   Genes: bin_005_contig13_50210_50986_-

7. ATP:thiamin pyrophosphotransferase (THIAMIN-PYROPHOSPHOKINASE-RXN)
   thiamine + ATP -> H+ + thiamine diphosphate + AMP  (cytosol)
   Genes: bin_005_contig35_136510_137154_+

Genes: bin_005_contig34_40986_41360_-, bin_005_contig13_50210_50986_-, bin_005_contig34_41354_41800_-, bin_005_contig13_49380_50213_-, bin_005_contig13_48752_49336_-, bin_005_contig13_50986_51621_-, bin_005_contig4_41029_41739_+, bin_005_contig35_134950_135711_+, bin_005_contig35_136510_137154_+